Citric Acid Cycle in Hydrogenovibrio crunogenus XCL-2
Subsystem of KBase model GCF_000012605.1, a genome-scale metabolic model of Hydrogenovibrio crunogenus XCL-2. It holds 3 reactions and 4 genes.
The model file names no subsystems; reactions are grouped by the subsystem or pathway that their identifiers have in BiGG, VMH, KEGG or MetaCyc, so a group may be only a fragment of its pathway.

- Fumarate + 2-Demethylmenaquinol 8 ⇌ Succinate + 2-Demethylmenaquinone 8 in the cytosol. fumarate reductase (EC 1.3.99.1), encoded by TCR_RS10610 or TCR_RS10620 or (TCR_RS10605 and TCR_RS10610).
- Fumarate + Menaquinol 8 ⇌ Succinate + Menaquinone 8 in the cytosol. fumarate reductase (EC 1.3.99.1), encoded by TCR_RS10610 or TCR_RS10620 or (TCR_RS10605 and TCR_RS10610).
- L-Malate + Menaquinone 8 → Oxaloacetate + Menaquinol 8 in the cytosol. Malate dehydrogenase (menaquinone 8 as acceptor) (EC 1.1.99.16), encoded by TCR_RS09785.

Genes: TCR_RS10610, TCR_RS10620, TCR_RS10605, TCR_RS09785